Gut microbiome atlas model msp_0285: genome-scale metabolic model of [Clostridium] sp. CAG:217 / Clostridiales bacterium CIM:MAG 317 1 (metagenomic species pangenome msp_0285)
An automatically built model of a metagenomic species pangenome from the Human Gut Microbiome Atlas. It has no gene rules.

The model has 1545 reactions, 1558 metabolites and 0 genes. Metabolites by compartment: cytosol 1410, boundary 147, extracellularC 1.
The model file names no subsystems; reactions are grouped by the subsystem or pathway that their identifiers have in BiGG, VMH, KEGG or MetaCyc, so a group may be only a fragment of its pathway.

Subsystems (reactions, genes):
- Reactions with no subsystem: 448, 0
- Transport: 161, 0
- Exchange and demand reactions: 137, 0
- Purine metabolism: 63, 0
- Pyrimidine metabolism: 31, 0
- Cysteine and methionine metabolism: 26, 0
- Porphyrin and chlorophyll metabolism: 25, 0
- Glycolysis / Gluconeogenesis: 21, 0
- Pentose and glucuronate interconversions: 21, 0
- Fatty acid biosynthesis: 21, 0
- Arginine and proline metabolism: 20, 0
- Nicotinate and nicotinamide metabolism: 19, 0
- Amino sugar and nucleotide sugar metabolism: 18, 0
- Phenylalanine, tyrosine and tryptophan biosynthesis: 18, 0
- Glycine, serine and threonine metabolism: 17, 0
- Galactose metabolism: 17, 0
- Aminoacyl-tRNA biosynthesis: 17, 0
- Terpenoid backbone biosynthesis: 16, 0
- Starch and sucrose metabolism: 15, 0
- Propanoate metabolism: 15, 0
- Folate biosynthesis: 15, 0
- Ubiquinone and other terpenoid-quinone biosynthesis: 15, 0
- Glycerolipid metabolism: 15, 0
- Alanine, aspartate and glutamate metabolism: 14, 0
- Lysine biosynthesis: 14, 0
- One carbon pool by folate: 14, 0
- Valine, leucine and isoleucine biosynthesis: 13, 0
- Pentose phosphate pathway: 13, 0
- Glyoxylate and dicarboxylate metabolism: 12, 0
- Pantothenate and CoA biosynthesis: 11, 0
- Fructose and mannose metabolism: 11, 0
- Histidine metabolism: 11, 0
- Thiamine metabolism: 10, 0
- Glycerophospholipid metabolism: 10, 0
- Peptidoglycan biosynthesis: 10, 0
- Pyruvate metabolism: 9, 0
- Citrate cycle (TCA cycle): 9, 0
- Valine, leucine and isoleucine degradation: 9, 0
- Methane metabolism: 8, 0
- Drug metabolism - other enzymes: 8, 0
- Streptomycin biosynthesis: 7, 0
- Butanoate metabolism: 7, 0
- Inositol phosphate metabolism: 7, 0
- Phenylalanine metabolism: 6, 0
- Tryptophan metabolism: 6, 0
- Sphingolipid metabolism: 6, 0
- Riboflavin metabolism: 5, 0
- Vitamin B6 metabolism: 5, 0
- Lysine degradation: 5, 0
- Chloroalkane and chloroalkene degradation: 5, 0
- D-Alanine metabolism: 4, 0
- Sulfur metabolism: 4, 0
- Tyrosine metabolism: 4, 0
- Ascorbate and aldarate metabolism: 4, 0
- Primary bile acid biosynthesis: 4, 0
- Benzoate degradation: 4, 0
- Nitrogen metabolism: 3, 0
- Taurine and hypotaurine metabolism: 3, 0
- D-Glutamine and D-glutamate metabolism: 3, 0
- beta-Alanine metabolism: 3, 0
- Fatty Acid Degradation: 3, 0
- Selenocompound metabolism: 3, 0
- D-Arginine and D-ornithine metabolism: 3, 0
- Steroid biosynthesis: 3, 0
- alpha-Linolenic acid metabolism: 3, 0
- Nitrotoluene degradation: 3, 0
- Synthesis and degradation of ketone bodies: 2, 0
- Glutathione metabolism: 2, 0
- Carbon fixation in photosynthetic organisms: 2, 0
- Biotin metabolism: 2, 0
- L-idonate degradation: 2, 0
- Cyanoamino acid metabolism: 2, 0
- Lipopolysaccharide biosynthesis: 2, 0
- Butirosin and neomycin biosynthesis: 2, 0
- Biosynthesis of vancomycin group antibiotics: 2, 0
- Naphthalene degradation: 2, 0
- tetrahydropteridine recycling: 2, 0
- Ether lipid metabolism: 2, 0
- Biosynthesis of unsaturated fatty acids: 2, 0
- (aminomethyl)phosphonate degradation: 1, 0
- pyruvate fermentation to acetate and lactate I: 1, 0
- superoxide radicals degradation: 1, 0
- Carbon fixation pathways in prokaryotes: 1, 0
- superpathway of chorismate metabolism: 1, 0
- S-methyl-5-thio-alpha-D-ribose 1-phosphate degradation II: 1, 0
- choline-O-sulfate degradation: 1, 0
- succinoglycan biosynthesis: 1, 0
- D-arabinose degradation II: 1, 0
- 4-hydroxyphenylacetate degradation: 1, 0
- sedoheptulose bisphosphate bypass: 1, 0
- Retinol metabolism: 1, 0
- C5-Branched dibasic acid metabolism: 1, 0
- L-lysine biosynthesis I: 1, 0
- glycocholate metabolism (bacteria): 1, 0
- methylglyoxal degradation VI: 1, 0
- superpathway of seleno-compound metabolism: 1, 0
- Steroid hormone biosynthesis: 1, 0
- lactose degradation II: 1, 0
- Phenylpropanoid biosynthesis: 1, 0
- Polycyclic aromatic hydrocarbon degradation: 1, 0
- Chlorocyclohexane and chlorobenzene degradation: 1, 0
- Styrene degradation: 1, 0
- Limonene and pinene degradation: 1, 0
- Polyketide sugar unit biosynthesis: 1, 0
- Biosynthesis of ansamycins: 1, 0
- Metabolism of xenobiotics by cytochrome P450: 1, 0
- glycine betaine biosynthesis IV (from glycine): 1, 0
- superpathway of L-arginine and L-ornithine degradation: 1, 0
- long-chain fatty acid activation: 1, 0
- N-Glycan biosynthesis: 1, 0
- S-adenosyl-L-methionine cycle I: 1, 0
- Glycosphingolipid biosynthesis - ganglio series: 1, 0
- Penicillin and cephalosporin biosynthesis: 1, 0
- UREA CYCLE: 1, 0
- vancomycin resistance I: 1, 0
- Aminobenzoate degradation: 1, 0
- superpathway of cytosolic glycolysis (plants), pyruvate dehydrogenase and TCA cycle: 1, 0
- superpathway of fatty acid biosynthesis II (plant): 1, 0
- superpathway of branched chain amino acid biosynthesis: 1, 0
- Xylene degradation: 1, 0
- superpathway of phospholipid biosynthesis I (bacteria): 1, 0
- Flavone and flavonol biosynthesis: 1, 0
- 1,5-anhydrofructose degradation: 1, 0
- Phosphonate and phosphinate metabolism: 1, 0
- sulfide oxidation III (persulfide dioxygenase): 1, 0
- ketogluconate metabolism: 1, 0
- ATP biosynthesis: 1, 0
- L-leucine degradation I: 1, 0

Biomass reaction Biomass_Bacteria: 54.613 H2O + 59.98 ATP + 0.001787 NAD + 4.5e-05 NADH + 0.000335 NADPH + 0.000112 NADP + 0.000168 CoA + 0.01128 NH3 + 0.000223 FAD + 0.000223 Pyridoxal phosphate + 0.000223 S-Adenosyl-L-methionine + 0.000279 Acetyl-CoA + 0.2557 L-Glutamate + 0.000223 Heme + 0.003008 Mn2+ + 0.5953 Glycine + 0.003008 Zn2+ + 0.4991 L-Alanine + 0.2091 GTP + 0.3334 L-Lysine + 0.2342 L-Aspartate + 0.000223 GSH + 0.00376 Sulfate + 0.2874 L-Arginine + 0.1298 CTP + 0.2557 L-Glutamine + 0.2097 L-Serine + 0.000223 TPP + 0.003008 Cu2+ + 0.1493 L-Methionine + 0.1401 UTP + 0.004512 Ca2+ + 0.05523 L-Tryptophan + 0.18 L-Phenylalanine + 0.134 L-Tyrosine + 3.1e-05 Malonyl-CoA + 9.8e-05 Succinyl-CoA + 0.08899 L-Cysteine + 0.000223 Tetrahydrofolate + 0.004512 Cl- + 0.4378 L-Leucine + 0.02481 dATP + 0.03327 Putrescine + 0.0921 L-Histidine + 0.000223 5-10-Methylenetetrahydrofolate + 0.2148 L-Proline + 0.2342 L-Asparagine + 0.003008 Co2+ + 0.4119 L-Valine + 0.2465 L-Threonine + 0.000223 10-Formyltetrahydrofolate + 0.000223 Chorismate + 0.000223 Riboflavin + 0.02561 dGTP + 0.007519 Mg + 0.006744 Spermidine + 0.2823 L-Isoleucine + 0.000223 5-Methyltetrahydrofolate + 0.02561 dCTP + 0.02481 TTP + 0.000223 Siroheme + 5.5e-05 Bactoprenyl diphosphate + 0.006767 Fe2+ + 0.006767 fe3 + 0.001345 two linked disacharide tripeptide murein units (uncrosslinked, middle of chain) + 0.000605 two disacharide linked murein units, tripeptide crosslinked tetrapeptide (A2pm->D-ala) (middle of chain) + 0.005381 two linked disacharide tetrapeptide murein units (uncrosslinked, middle of chain) + 0.005448 two disacharide linked murein units, tetrapeptide corsslinked tetrapeptide (A2pm->D-ala) (middle of chain) + 0.000673 three disacharide linked murein units (tetrapeptide crosslinked tetrapeptide (A2pm->D-ala) & tetrapeptide corsslinked tetrapeptide (A2pm->D-ala)) (middle of chain) => 59.81 ADP + 58.8062 Phosphate + 0.7498 PPi + 59.81 H+ + Biomass